BiGGr 562_30350: Glyoxylate Metabolism
Organism: Escherichia coli (genome 562.30350)
5 reactions and 4 genes.
The model file names no subsystems; reactions are grouped by the subsystem or pathway that their identifiers have in BiGG, VMH, KEGG or MetaCyc, so a group may be only a fragment of its pathway.

1. glycerate kinase (GLYCK), EC 2.7.1.31
   ATP(4-) + D-glycerate -> 3-phosphonato-D-glycerate(3-) + ADP(3-) + hydron  (cytosol)
   Genes: FIEJCOKB_03468

2. glyoxalate carboligase (GLXCL), EC 4.1.1.47
   2 glyoxylate + hydron -> 2-hydroxy-3-oxopropanoate + CO2  (cytosol)
   Genes: FIEJCOKB_03474

3. Glycolate dehydrogenase (NAD) (GLYCLTDx), EC 1.1.1.26, 1.1.1.29, 1.1.1.79
   glyoxylate + hydron + NADH(2-) -> glycolate + NAD(1-)  (cytosol)
   Genes: FIEJCOKB_00156 or FIEJCOKB_02883

4. Glycolate dehydrogenase (NADP) (GLYCLTDy), EC 1.1.1.79
   glyoxylate + hydron + NADPH(4-) -> glycolate + NADP(3-)  (cytosol)
   Genes: FIEJCOKB_02883 or FIEJCOKB_00156

5. Dehydroglycine Hydratase (DHGLYH)
   dehydroglycinate + H2O + hydron -> glyoxylate + ammonium  (cytosol)
   Genes: none (spontaneous)

Genes: FIEJCOKB_03474, FIEJCOKB_00156, FIEJCOKB_02883, FIEJCOKB_03468